Metabolic pathways - Pseudomonas rhizosphaerae (part 5 of 8)
KEGG pathway prh01100
Organism: Pseudomonas rhizosphaerae (Prokaryotes > Bacteria > other Gammaproteobacteria > Pseudomonas)
Derived from the reference map by orthology, which does not show that the pathway is active here.

KDO2-lipid A biosynthesis, Raetz pathway, LpxL-LpxM type (module M00060, partly present)
Step 8: 3-Deoxy-D-manno-octulosonyl-lipid IV(A) <=> KDO2-lipid IVA. 3-Deoxy-D-manno-octulosonyl-lipid IV(A) + CMP-3-deoxy-D-manno-octulosonate <=> KDO2-lipid IVA + CMP (R05074, EC 2.4.99.13). Catalysed by 3-deoxy-D-manno-octulosonic-acid transferase: LT40_18130.
Step 9: KDO2-lipid IVA <=> Lauroyl-KDO2-lipid IV(A). Reaction R05146. No gene is listed for this step.
Step 10: Lauroyl-KDO2-lipid IV(A) <=> KDO2-lipid A. Reaction R05075. No gene is listed for this step.

Reductive citrate cycle (Arnon-Buchanan cycle) (module M00173, partly present)
Step 1: Acetyl-CoA <=> Pyruvate. Reaction R01196 or R10866. No gene is listed for this step.
Step 2: Pyruvate <=> Phosphoenolpyruvate. ATP + Pyruvate + H2O <=> AMP + Phosphoenolpyruvate + Orthophosphate (R00199, EC 2.7.9.2). Catalysed by pyruvate, water dikinase: LT40_01930.
Step 3: Phosphoenolpyruvate <=> Oxaloacetate. Orthophosphate + Oxaloacetate <=> H2O + Phosphoenolpyruvate + CO2 (R00345, EC 4.1.1.31). Catalysed by phosphoenolpyruvate carboxylase: LT40_20870.
Step 4: Oxaloacetate <=> (S)-Malate. Reaction R00342. No gene is listed for this step.
Step 5: (S)-Malate <=> Fumarate. Reaction R01082 (LT40_04780, aspA, LT40_06130), as in step 9 of module M00009.
Step 6: Fumarate <=> Succinate. Reaction R02164 (sdhA, sdhB, LT40_12845, LT40_12840), as in step 8 of module M00009.
Step 7: Succinate <=> Succinyl-CoA. Reaction R00405 (LT40_12805, sucC), as in step 7 of module M00009.
Step 8: Succinyl-CoA <=> 2-Oxoglutarate. Reaction R01197. No gene is listed for this step.
Step 9: 2-Oxoglutarate <=> Isocitrate. Reaction R00267 (LT40_11535), as in step 3 of module M00009.
Step 10: Isocitrate <=> cis-Aconitate. Reaction R01900 (LT40_06085, LT40_06910), as in step 2 of module M00009.
Step 11: cis-Aconitate <=> Citrate. Reaction R01325 (LT40_06085, LT40_06910), as in step 2 of module M00009.
Step 12: Citrate <=> (3S)-Citryl-CoA. Reaction R01322. No gene is listed for this step.
Step 13: (3S)-Citryl-CoA <=> Oxaloacetate + Acetyl-CoA. Reaction R00354. No gene is listed for this step.

Thiamine biosynthesis, prokaryotes, AIR (+ DXP/glycine) => TMP/TPP (module M00895, partly present)
Step 1: Sulfur-carrier protein <=> Adenylyl-[sulfur-carrier protein]. Reaction R07459. No gene is listed for this step.
Step 2: Adenylyl-[sulfur-carrier protein] <=> Thiocarboxy-[sulfur-carrier protein]. [Enzyme]-S-sulfanylcysteine + Adenylyl-[sulfur-carrier protein] + Reduced acceptor <=> AMP + Thiocarboxy-[sulfur-carrier protein] + [Enzyme]-cysteine + Acceptor (R07461, EC 2.8.1.4). Catalysed by tRNA uracil 4-sulfurtransferase: LT40_14700.
Step 3: New starting compound: Glycine <=> Iminoglycine. Glycine + Oxygen <=> Iminoglycine + Hydrogen peroxide (R07463, EC 1.4.3.19). Catalysed by glycine oxidase: LT40_19825.
Step 4: 1-Deoxy-D-xylulose 5-phosphate + Iminoglycine + Thiocarboxy-[sulfur-carrier protein] <=> 2-[(2R,5Z)-2-Carboxy-4-methylthiazol-5(2H)-ylidene]ethyl phosphate. 1-Deoxy-D-xylulose 5-phosphate + Iminoglycine + Thiocarboxy-[sulfur-carrier protein] <=> 2-[(2R,5Z)-2-Carboxy-4-methylthiazol-5(2H)-ylidene]ethyl phosphate + Sulfur-carrier protein + 2 H2O (R10247, EC 2.8.1.10). Catalysed by thiazole synthase: LT40_14905.
Step 5: 2-[(2R,5Z)-2-Carboxy-4-methylthiazol-5(2H)-ylidene]ethyl phosphate <=> 2-(2-Carboxy-4-methylthiazol-5-yl)ethyl phosphate. Reaction R09977. No gene is listed for this step.
Step 6: New starting compound: Aminoimidazole ribotide <=> 4-Amino-2-methyl-5-(phosphooxymethyl)pyrimidine. Aminoimidazole ribotide + S-Adenosyl-L-methionine <=> 4-Amino-2-methyl-5-(phosphooxymethyl)pyrimidine + 5'-Deoxyadenosine + L-Methionine + Formate + CO (R03472, EC 4.1.99.17). Catalysed by phosphomethylpyrimidine synthase: LT40_14255.
Step 7: 4-Amino-2-methyl-5-(phosphooxymethyl)pyrimidine <=> 4-Amino-5-hydroxymethyl-2-methylpyrimidine diphosphate. ATP + 4-Amino-2-methyl-5-(phosphooxymethyl)pyrimidine <=> ADP + 4-Amino-5-hydroxymethyl-2-methylpyrimidine diphosphate (R04509, EC 2.7.4.7). Catalysed by hydroxymethylpyrimidine/phosphomethylpyrimidine kinase: LT40_19240.
Step 8: 4-Amino-5-hydroxymethyl-2-methylpyrimidine diphosphate + 2-(2-Carboxy-4-methylthiazol-5-yl)ethyl phosphate <=> Thiamin monophosphate. 4-Amino-5-hydroxymethyl-2-methylpyrimidine diphosphate + 2-(2-Carboxy-4-methylthiazol-5-yl)ethyl phosphate <=> Thiamin monophosphate + Diphosphate + CO2 (R10712, EC 2.5.1.3). Catalysed by thiamine-phosphate pyrophosphorylase: LT40_19235.
Step 9: Thiamin monophosphate <=> Thiamin diphosphate. ATP + Thiamin monophosphate <=> ADP + Thiamin diphosphate (R00617, EC 2.7.4.16). Catalysed by thiamine-monophosphate kinase: LT40_18910.

De novo pyrimidine biosynthesis, glutamine (+ PRPP) => UMP (module M00051, partly present)
Step 1: L-Glutamine <=> Carbamoyl phosphate. 2 ATP + L-Glutamine + HCO3- + H2O <=> 2 ADP + Orthophosphate + L-Glutamate + Carbamoyl phosphate (R00575, EC 6.3.5.5). Catalysed by carbamoyl-phosphate synthase large subunit: carB (LT40_13205); carbamoyl-phosphate synthase small subunit: LT40_13210.
Step 2: Carbamoyl phosphate <=> N-Carbamoyl-L-aspartate. Carbamoyl phosphate + L-Aspartate <=> Orthophosphate + N-Carbamoyl-L-aspartate (R01397, EC 2.1.3.2). Catalysed by aspartate carbamoyltransferase catalytic subunit: pyrB (LT40_14835).
Step 3: N-Carbamoyl-L-aspartate <=> (S)-Dihydroorotate. (S)-Dihydroorotate + H2O <=> N-Carbamoyl-L-aspartate (R01993, EC 3.5.2.3). Catalysed by dihydroorotase: LT40_05400, LT40_14840.
Step 4: (S)-Dihydroorotate <=> Orotate. (S)-Dihydroorotate + Quinone <=> Orotate + Hydroquinone (R01868, EC 1.3.5.2). Catalysed by dihydroorotate dehydrogenase: LT40_01970.
Step 5: Orotate + 5-Phospho-alpha-D-ribose 1-diphosphate <=> Orotidine 5'-phosphate. Orotidine 5'-phosphate + Diphosphate <=> Orotate + 5-Phospho-alpha-D-ribose 1-diphosphate (R01870, EC 2.4.2.10). Catalysed by orotate phosphoribosyltransferase: pyrE (LT40_16780).
Step 6: Orotidine 5'-phosphate <=> UMP. Orotidine 5'-phosphate <=> UMP + CO2 (R00965, EC 4.1.1.23). Catalysed by orotidine-5'-phosphate decarboxylase: LT40_01245.

Lysine degradation, bacteria, L-lysine => D-lysine => succinate (module M00960, partly present)
Step 1: L-Lysine <=> D-Lysine (R00460, EC 5.1.1.10). Catalysed by amino-acid racemase: LT40_17895.
Step 2: D-Lysine <=> 6-Amino-2-oxohexanoate. Reaction R13034. No gene is listed for this step.
Step 3: 6-Amino-2-oxohexanoate <=> Delta1-Piperideine-2-carboxylate. 6-Amino-2-oxohexanoate <=> Delta1-Piperideine-2-carboxylate + H2O (R04175). Non-enzymatic.
Step 4: Delta1-Piperideine-2-carboxylate <=> L-Pipecolate. L-Pipecolate + NADP+ <=> Delta1-Piperideine-2-carboxylate + NADPH + H+ (R02203, EC 1.5.1.21). Catalysed by delta1-piperideine-2-carboxylate reductase: LT40_09710.
Step 5: L-Pipecolate <=> (S)-2,3,4,5-Tetrahydropyridine-2-carboxylate. (S)-2,3,4,5-Tetrahydropyridine-2-carboxylate <=> L-Pipecolate (R08414). Catalysed by L-pipecolate oxidase: LT40_16945.
Step 6: (S)-2,3,4,5-Tetrahydropyridine-2-carboxylate <=> L-2-Aminoadipate 6-semialdehyde. Reaction R02317. No gene is listed for this step.
Step 7: L-2-Aminoadipate 6-semialdehyde <=> L-2-Aminoadipate (R13037). Catalysed by L-aminoadipate-semialdehyde dehydrogenase: LT40_16940.
Step 8: L-2-Aminoadipate <=> 2-Oxoadipate. L-2-Aminoadipate + 2-Oxoglutarate <=> 2-Oxoadipate + L-Glutamate (R01939, EC 2.6.1.39). Catalysed by 2-aminoadipate transaminase: LT40_12565.
Step 9: 2-Oxoadipate <=> (R)-2-Hydroxyglutarate. 2-Oxoadipate + Oxygen <=> (R)-2-Hydroxyglutarate + CO2 (R13011, EC 1.13.11.93). Catalysed by 2-oxoadipate dioxygenase/decarboxylase: LT40_16930.
Step 10: (R)-2-Hydroxyglutarate <=> 2-Oxoglutarate. Reaction R13036. No gene is listed for this step.
Step 11: 2-Oxoglutarate <=> Succinate. Reaction R12216. No gene is listed for this step.

Glyoxylate cycle (module M00012, partly present)
Step 1: Acetyl-CoA + Oxaloacetate <=> Citrate. Reaction R00351 (gltA, LT40_11425), as in step 1 of module M00009.
Step 2: Citrate <=> cis-Aconitate. Reaction R01325 (LT40_06085, LT40_06910), as in step 2 of module M00009.
Step 3: cis-Aconitate <=> Isocitrate. Reaction R01900 (LT40_06085, LT40_06910), as in step 2 of module M00009.
Step 4: Isocitrate <=> Glyoxylate. Isocitrate <=> Succinate + Glyoxylate (R00479, EC 4.1.3.1). Catalysed by isocitrate/methylisocitrate lyase: LT40_11575.
Step 5: Acetyl-CoA + Glyoxylate <=> (S)-Malate. (S)-Malate + CoA <=> Acetyl-CoA + H2O + Glyoxylate (R00472, EC 2.3.3.9). Catalysed by malate synthase: LT40_21030.
Step 6: (S)-Malate <=> Oxaloacetate. Reaction R00342. No gene is listed for this step.

Trehalose biosynthesis, D-glucose-1P => trehalose (module M00565, partly present)
Step 1: D-Glucose 1-phosphate <=> ADP-glucose. Reaction R00948. No gene is listed for this step.
Step 2: ADP-glucose <=> Amylose. ADP-glucose + Amylose <=> ADP + Amylose (R02421, EC 2.4.1.21). Catalysed by starch synthase: LT40_11255.
Step 3: Amylose <=> Starch (R02110, EC 2.4.1.18). Catalysed by 1,4-alpha-glucan branching enzyme: LT40_11300.
Step 4: Starch <=> Maltodextrin. Starch + n H2O <=> (n+1) Maltodextrin (R11261, EC 3.2.1.68). Catalysed by isoamylase: LT40_11280, LT40_12705.
Step 5: Maltodextrin <=> 1-alpha-D-[(1->4)-alpha-D-Glucosyl](n-1)-alpha-D-glucopyranoside (R01824, EC 5.4.99.15). Catalysed by (1->4)-alpha-D-glucan 1-alpha-D-glucosylmutase: LT40_11270.
Step 6: 1-alpha-D-[(1->4)-alpha-D-Glucosyl](n-1)-alpha-D-glucopyranoside <=> alpha,alpha-Trehalose. 1-alpha-D-[(1->4)-alpha-D-Glucosyl](n-1)-alpha-D-glucopyranoside + H2O <=> alpha,alpha-Trehalose + Maltodextrin (R11256, EC 3.2.1.141). Catalysed by maltooligosyltrehalose trehalohydrolase: LT40_11260.

ADP-LDmanHep biosynthesis, sedoheptulose-7P => ADP-LDmanHep (module M00064, partly present)
Step 1: Sedoheptulose 7-phosphate <=> D-glycero-beta-D-manno-Heptose 7-phosphate (R05645, EC 5.3.1.28). Catalysed by D-sedoheptulose 7-phosphate isomerase: LT40_04030.
Step 2: D-glycero-beta-D-manno-Heptose 7-phosphate <=> D-glycero-beta-D-manno-Heptose 1,7-bisphosphate. ATP + D-glycero-beta-D-manno-Heptose 7-phosphate <=> ADP + D-glycero-beta-D-manno-Heptose 1,7-bisphosphate (R05646, EC 2.7.1.167). Catalysed by D-beta-D-heptose 7-phosphate kinase / D-beta-D-heptose 1-phosphate adenosyltransferase: LT40_18105.
Step 3: D-glycero-beta-D-manno-Heptose 1,7-bisphosphate <=> D-glycero-beta-D-manno-Heptose 1-phosphate. D-glycero-beta-D-manno-Heptose 1,7-bisphosphate + H2O <=> D-glycero-beta-D-manno-Heptose 1-phosphate + Orthophosphate (R05647, EC 3.1.3.82). Catalysed by D-glycero-D-manno-heptose 1,7-bisphosphate phosphatase: LT40_16270.
Step 4: D-glycero-beta-D-manno-Heptose 1-phosphate <=> ADP-D-glycero-beta-D-manno-heptose. ATP + D-glycero-beta-D-manno-Heptose 1-phosphate <=> Diphosphate + ADP-D-glycero-beta-D-manno-heptose (R05644, EC 2.7.7.70). Catalysed by D-beta-D-heptose 7-phosphate kinase / D-beta-D-heptose 1-phosphate adenosyltransferase: LT40_18105.
Step 5: ADP-D-glycero-beta-D-manno-heptose <=> ADP-L-glycero-beta-D-manno-heptose. Reaction R05176. No gene is listed for this step.

NAD biosynthesis, aspartate => quinolinate => NAD (module M00115, partly present)
Step 1: L-Aspartate <=> Iminoaspartate. L-Aspartate + Oxygen <=> Iminoaspartate + Hydrogen peroxide (R00481, EC 1.4.3.16). Catalysed by L-aspartate oxidase: LT40_04645.
Step 2: Iminoaspartate <=> Quinolinate. Reaction R04292. No gene is listed for this step.
Step 3: Quinolinate <=> Nicotinate D-ribonucleotide. Nicotinate D-ribonucleotide + Diphosphate + CO2 <=> Quinolinate + 5-Phospho-alpha-D-ribose 1-diphosphate (R03348, EC 2.4.2.19). Catalysed by nicotinate-nucleotide pyrophosphorylase (carboxylating): LT40_20005.
Step 4: Nicotinate D-ribonucleotide <=> Deamino-NAD+. ATP + Nicotinate D-ribonucleotide <=> Diphosphate + Deamino-NAD+ (R03005, EC 2.7.7.18). Catalysed by nicotinate-nucleotide adenylyltransferase: LT40_19105.
Step 5: Deamino-NAD+ <=> NAD+. ATP + Deamino-NAD+ + Ammonia <=> AMP + Diphosphate + NAD+ (R00189, EC 6.3.1.5). Catalysed by NAD+ synthase: nadE (LT40_04720).

Pantothenate biosynthesis, valine/L-aspartate => pantothenate (module M00119, partly present)
Step 1: L-Valine <=> 3-Methyl-2-oxobutanoic acid. Reaction R01214 (LT40_09770), as in step 5 of module M00019.
Step 2: 3-Methyl-2-oxobutanoic acid <=> 2-Dehydropantoate. 5,10-Methylenetetrahydrofolate + 3-Methyl-2-oxobutanoic acid + H2O <=> Tetrahydrofolate + 2-Dehydropantoate (R01226, EC 2.1.2.11). Catalysed by 3-methyl-2-oxobutanoate hydroxymethyltransferase: panB (LT40_13080).
Step 3: 2-Dehydropantoate <=> (R)-Pantoate. (R)-Pantoate + NADP+ <=> 2-Dehydropantoate + NADPH + H+ (R02472, EC 1.1.1.169). Catalysed by 2-dehydropantoate 2-reductase: LT40_04165.
Step 4: New starting compound: L-Aspartate <=> beta-Alanine. Reaction R00489. No gene is listed for this step.
Step 5: (R)-Pantoate + beta-Alanine <=> Pantothenate. ATP + (R)-Pantoate + beta-Alanine <=> AMP + Diphosphate + Pantothenate (R02473, EC 6.3.2.1). Catalysed by pantoate--beta-alanine ligase: LT40_13085.

CDP-Abe biosynthesis, Glc-1P => CDP-Abe (module M01030, partly present)
Step 1: D-Glucose 1-phosphate <=> CDP-glucose. CTP + D-Glucose 1-phosphate <=> Diphosphate + CDP-glucose (R00956, EC 2.7.7.33). Catalysed by glucose-1-phosphate cytidylyltransferase: LT40_09265.
Step 2: CDP-glucose <=> CDP-4-dehydro-6-deoxy-D-glucose. CDP-glucose <=> CDP-4-dehydro-6-deoxy-D-glucose + H2O (R02426, EC 4.2.1.45). Catalysed by CDP-glucose 4,6-dehydratase: LT40_09250.
Step 3: CDP-4-dehydro-6-deoxy-D-glucose <=> CDP-4-dehydro-3,6-dideoxy-D-glucose. CDP-4-dehydro-3,6-dideoxy-D-glucose + NAD+ + H2O <=> CDP-4-dehydro-6-deoxy-D-glucose + NADH + H+ (R03391, EC 1.17.1.1). Catalysed by CDP-4-dehydro-6-deoxyglucose reductase, E3: LT40_17165. Alternatively: CDP-4-dehydro-3,6-dideoxy-D-glucose + NADP+ + H2O <=> CDP-4-dehydro-6-deoxy-D-glucose + NADPH + H+ (R03392, EC 1.17.1.1). Catalysed by CDP-4-dehydro-6-deoxyglucose reductase, E3: LT40_17165.
Step 4: CDP-4-dehydro-3,6-dideoxy-D-glucose <=> CDP-abequose. Reaction R08711. No gene is listed for this step.

Tyrosine biosynthesis, chorismate => HPP => tyrosine (module M00025, partly present)
Step 1: Chorismate <=> Prephenate. Reaction R01715 (LT40_06205), as in step 1 of module M00024.
Step 2: Prephenate <=> 3-(4-Hydroxyphenyl)pyruvate. Prephenate + NAD+ <=> 3-(4-Hydroxyphenyl)pyruvate + CO2 + NADH + H+ (R01728, EC 1.3.1.12). Catalysed by cyclohexadieny/prephenate dehydrogenase / 3-phosphoshikimate 1-carboxyvinyltransferase: LT40_06215.
Step 3: 3-(4-Hydroxyphenyl)pyruvate <=> L-Tyrosine. L-Tyrosine + 2-Oxoglutarate <=> 3-(4-Hydroxyphenyl)pyruvate + L-Glutamate (R00734, EC 2.6.1.57, 2.6.1.9). Catalysed by histidinol-phosphate aminotransferase: LT40_03905, LT40_06210; aromatic-amino-acid transaminase: LT40_05315.

GABA (gamma-Aminobutyrate) shunt (module M00027, partly present)
Step 1: L-Glutamate <=> 4-Aminobutanoate. Reaction R00261. No gene is listed for this step.
Step 2: 4-Aminobutanoate <=> Succinate semialdehyde. 4-Aminobutanoate + 2-Oxoglutarate <=> Succinate semialdehyde + L-Glutamate (R01648, EC 2.6.1.19). Catalysed by 4-aminobutyrate aminotransferase / (S)-3-amino-2-methylpropionate transaminase / 5-aminovalerate transaminase: LT40_15450; 5-aminovalerate/4-aminobutyrate aminotransferase: LT40_15655.
Step 3: Succinate semialdehyde <=> Succinate. Succinate semialdehyde + NAD+ + H2O <=> Succinate + NADH + H+ (R00713, EC 1.2.1.16, 1.2.1.24). Catalysed by succinate-semialdehyde dehydrogenase / glutarate-semialdehyde dehydrogenase: gabD; succinate-semialdehyde dehydrogenase: LT40_12355. Alternatively: Succinate semialdehyde + NADP+ + H2O <=> Succinate + NADPH + H+ (R00714, EC 1.2.1.16, 1.2.1.79). Catalysed by succinate-semialdehyde dehydrogenase / glutarate-semialdehyde dehydrogenase: gabD; succinate-semialdehyde dehydrogenase: LT40_12355.

Methionine degradation (module M00035, partly present)
Step 1: L-Methionine <=> S-Adenosyl-L-methionine. Orthophosphate + Diphosphate + S-Adenosyl-L-methionine <=> ATP + L-Methionine + H2O (R00177, EC 2.5.1.6). Catalysed by S-adenosylmethionine synthetase: LT40_17605.
Step 2: S-Adenosyl-L-methionine <=> S-Adenosyl-L-homocysteine. S-Adenosyl-L-methionine + DNA cytosine <=> S-Adenosyl-L-homocysteine + 5-Methylcytosine in DNA (R04858, EC 2.1.1.37). Catalysed by DNA (cytosine-5)-methyltransferase 1: LT40_08720.
Step 3: S-Adenosyl-L-homocysteine <=> L-Homocysteine. S-Adenosyl-L-homocysteine + H2O <=> Adenosine + L-Homocysteine (R00192, EC 3.13.2.1). Catalysed by adenosylhomocysteinase: LT40_15075.
Step 4: L-Serine + L-Homocysteine <=> L-Cystathionine. Reaction R01290. No gene is listed for this step.

GABA biosynthesis, prokaryotes, putrescine => GABA (module M00136, partly present)
Step 1: Putrescine <=> gamma-L-Glutamylputrescine. Reaction R07414. No gene is listed for this step.
Step 2: gamma-L-Glutamylputrescine <=> gamma-Glutamyl-gamma-aminobutyraldehyde. gamma-L-Glutamylputrescine + H2O + Oxygen <=> gamma-Glutamyl-gamma-aminobutyraldehyde + Ammonia + Hydrogen peroxide (R07415, EC 1.4.3.-). Catalysed by gamma-glutamylputrescine oxidase: LT40_10195, LT40_10625, LT40_15470, LT40_16860.
Step 3: gamma-Glutamyl-gamma-aminobutyraldehyde <=> 4-(L-gamma-Glutamylamino)butanoate. gamma-Glutamyl-gamma-aminobutyraldehyde + NAD+ + H2O <=> 4-(L-gamma-Glutamylamino)butanoate + NADH + H+ (R07417, EC 1.2.1.99). Catalysed by 4-(gamma-glutamylamino)butanal dehydrogenase: LT40_07230. Alternatively: gamma-Glutamyl-gamma-aminobutyraldehyde + NADP+ + H2O <=> 4-(L-gamma-Glutamylamino)butanoate + NADPH + H+ (R07418, EC 1.2.1.99). Catalysed by 4-(gamma-glutamylamino)butanal dehydrogenase: LT40_07230.
Step 4: 4-(L-gamma-Glutamylamino)butanoate <=> 4-Aminobutanoate. Reaction R07419. No gene is listed for this step.

C1-unit interconversion, prokaryotes (module M00140, partly present)
Step 1: Tetrahydrofolate <=> 5,10-Methylenetetrahydrofolate. Reaction R00945 (glyA), as in step 4 of module M00975.
Step 2: 5,10-Methylenetetrahydrofolate <=> 5,10-Methenyltetrahydrofolate. 5,10-Methylenetetrahydrofolate + NADP+ <=> 5,10-Methenyltetrahydrofolate + NADPH (R01220, EC 1.5.1.5). Catalysed by methylenetetrahydrofolate dehydrogenase (NADP+) / methenyltetrahydrofolate cyclohydrolase: LT40_02100.
Step 3: 5,10-Methenyltetrahydrofolate <=> 10-Formyltetrahydrofolate. 5,10-Methenyltetrahydrofolate + H2O <=> 10-Formyltetrahydrofolate + H+ (R01655, EC 3.5.4.9). Catalysed by methylenetetrahydrofolate dehydrogenase (NADP+) / methenyltetrahydrofolate cyclohydrolase: LT40_02100.
Step 4: 10-Formyltetrahydrofolate <=> Tetrahydrofolate. Reaction R00943. No gene is listed for this step.

Isoleucine biosynthesis, pyruvate => 2-oxobutanoate (module M00535, partly present)
Step 1: Pyruvate <=> (R)-2-Methylmalate. Reaction R07399. No gene is listed for this step.
Step 2: (R)-2-Methylmalate <=> 2-Methylmaleate. (R)-2-Methylmalate <=> 2-Methylmaleate + H2O (R03896, EC 4.2.1.35). Catalysed by 3-isopropylmalate/(R)-2-methylmalate dehydratase large subunit: LT40_05625; 3-isopropylmalate/(R)-2-methylmalate dehydratase small subunit: LT40_05630.
Step 3: 2-Methylmaleate <=> D-erythro-3-Methylmalate. 2-Methylmaleate + H2O <=> D-erythro-3-Methylmalate (R03898, EC 4.2.1.35). Catalysed by 3-isopropylmalate/(R)-2-methylmalate dehydratase large subunit: LT40_05625; 3-isopropylmalate/(R)-2-methylmalate dehydratase small subunit: LT40_05630.
Step 4: D-erythro-3-Methylmalate <=> 2-Oxobutanoate. 2-Oxobutanoate + CO2 + NADH + H+ <=> D-erythro-3-Methylmalate + NAD+ (R00994, EC 1.1.1.85). Catalysed by 3-isopropylmalate dehydrogenase: LT40_05640.

Thiamine salvage pathway, HMP/HET => TMP (module M00899, partly present)
Step 1: 5-(2-Hydroxyethyl)-4-methylthiazole <=> 4-Methyl-5-(2-phosphooxyethyl)thiazole. Reaction R04448. No gene is listed for this step.
Step 2: New starting compound: 4-Amino-5-hydroxymethyl-2-methylpyrimidine <=> 4-Amino-2-methyl-5-(phosphooxymethyl)pyrimidine. ATP + 4-Amino-5-hydroxymethyl-2-methylpyrimidine <=> ADP + 4-Amino-2-methyl-5-(phosphooxymethyl)pyrimidine (R03471, EC 2.7.1.49). Catalysed by hydroxymethylpyrimidine/phosphomethylpyrimidine kinase: LT40_19240.
Step 3: 4-Amino-2-methyl-5-(phosphooxymethyl)pyrimidine <=> 4-Amino-5-hydroxymethyl-2-methylpyrimidine diphosphate. Reaction R04509 (LT40_19240), as in step 7 of module M00895.
Step 4: 4-Amino-5-hydroxymethyl-2-methylpyrimidine diphosphate + 4-Methyl-5-(2-phosphooxyethyl)thiazole <=> Thiamin monophosphate. 4-Amino-5-hydroxymethyl-2-methylpyrimidine diphosphate + 4-Methyl-5-(2-phosphooxyethyl)thiazole <=> Diphosphate + Thiamin monophosphate (R03223, EC 2.5.1.3). Catalysed by thiamine-phosphate pyrophosphorylase: LT40_19235.

GABA biosynthesis, eukaryotes, putrescine => GABA (module M00135, partly present)
Step 1: Putrescine <=> N-Acetylputrescine. Reaction R01156. No gene is listed for this step.
Step 2: N-Acetylputrescine <=> N4-Acetylaminobutanal. N-Acetylputrescine + H2O + Oxygen <=> N4-Acetylaminobutanal + Ammonia + Hydrogen peroxide (R04025, EC 1.4.3.4). Catalysed by monoamine oxidase: LT40_15110.
Step 3: N4-Acetylaminobutanal <=> 4-Acetamidobutanoate. N4-Acetylaminobutanal + NAD+ + H2O <=> 4-Acetamidobutanoate + NADH + H+ (R05050, EC 1.2.1.3). Catalysed by aldehyde dehydrogenase (NAD+): LT40_07115, LT40_07160, LT40_15485.
Step 4: 4-Acetamidobutanoate <=> 4-Aminobutanoate. Reaction R01987. No gene is listed for this step.

Phosphatidylethanolamine (PE) biosynthesis, PA => PS => PE (module M00093, partly present)
Step 1: Phosphatidate <=> CDP-diacylglycerol. CTP + Phosphatidate <=> Diphosphate + CDP-diacylglycerol (R01799, EC 2.7.7.41). Catalysed by phosphatidate cytidylyltransferase: LT40_00435.
Step 2: CDP-diacylglycerol <=> Phosphatidylserine. CDP-diacylglycerol + L-Serine <=> CMP + Phosphatidylserine (R01800, EC 2.7.8.8). Catalysed by CDP-diacylglycerol---serine O-phosphatidyltransferase: LT40_12980.
Step 3: Phosphatidylserine <=> Phosphatidylethanolamine. Reaction R02055. No gene is listed for this step.

Glycogen degradation, glycogen => glucose-6P (module M00855, partly present)
Step 1: Starch <=> D-Glucose 1-phosphate. Starch + Orthophosphate <=> Amylose + D-Glucose 1-phosphate (R02111, EC 2.4.1.1). Catalysed by glycogen phosphorylase: LT40_14680; 4-alpha-glucanotransferase: LT40_11265.
Step 2: D-Glucose 1-phosphate <=> D-Glucose 6-phosphate (R08639, EC 5.4.2.2). Catalysed by phosphoglucomutase: LT40_10340; phosphomannomutase / phosphoglucomutase: LT40_09225, LT40_16795.

GDP-DDmanHep biosynthesis, sedoheptulose-7P => GDP-DDmanHep (module M01028, partly present)
Step 1: Sedoheptulose 7-phosphate <=> D-glycero-alpha-D-manno-Heptose 7-phosphate (R09769, EC 5.3.1.28). Catalysed by D-sedoheptulose 7-phosphate isomerase: LT40_04030.
Step 2: D-glycero-alpha-D-manno-Heptose 7-phosphate <=> D-glycero-alpha-D-manno-Heptose 1,7-bisphosphate. Reaction R09770. No gene is listed for this step.
Step 3: D-glycero-alpha-D-manno-Heptose 1,7-bisphosphate <=> D-glycero-alpha-D-manno-Heptose 1-phosphate. D-glycero-alpha-D-manno-Heptose 1,7-bisphosphate + H2O <=> D-glycero-alpha-D-manno-Heptose 1-phosphate + Orthophosphate (R09771, EC 3.1.3.83). Catalysed by D-glycero-D-manno-heptose 1,7-bisphosphate phosphatase: LT40_16270.
Step 4: D-glycero-alpha-D-manno-Heptose 1-phosphate <=> GDP-D-glycero-alpha-D-manno-heptose. Reaction R09772. No gene is listed for this step.

Dimethylsulfoniopropionate (DMSP) degradation, demethylation pathway, DMSP => methanethiol (module M00990, partly present)
Step 1: S,S-Dimethyl-beta-propiothetin <=> 3-(Methylthio)propanoate. Reaction R10333. No gene is listed for this step.
Step 2: 3-(Methylthio)propanoate <=> 3-(Methylthio)propanoyl-CoA. ATP + 3-(Methylthio)propanoate + CoA <=> AMP + Diphosphate + 3-(Methylthio)propanoyl-CoA (R10820, EC 6.2.1.44). Catalysed by 3-(methylthio)propionyl---CoA ligase: LT40_01655.
Step 3: 3-(Methylthio)propanoyl-CoA <=> 3-(Methylthio)acryloyl-CoA. 3-(Methylthio)propanoyl-CoA + Acceptor <=> 3-(Methylthio)acryloyl-CoA + Reduced acceptor (R11130, EC 1.3.99.41). Catalysed by 3-(methylsulfanyl)propanoyl-CoA dehydrogenase: LT40_14265, LT40_14270.
Step 4: 3-(Methylthio)acryloyl-CoA <=> Methanethiol + Acetaldehyde. Reaction R10936. No gene is listed for this step.

Zeaxanthin biosynthesis, lycopene => beta-carotene => zeaxanthin (module M01045, partly present)
Step 1: Lycopene <=> gamma-Carotene (R05341, EC 5.5.1.19). Catalysed by lycopene beta-cyclase: LT40_12645.
Step 2: gamma-Carotene <=> beta-Carotene (R03824, EC 5.5.1.19). Catalysed by lycopene beta-cyclase: LT40_12645.
Step 3: beta-Carotene => beta-Cryptoxanthin. Reaction R07558. No gene is listed for this step.
Step 4: beta-Cryptoxanthin => Zeaxanthin. Reaction R07559. No gene is listed for this step.

Further reactions
3-Hydroxypropionyl-CoA <=> Propenoyl-CoA. 3-Hydroxypropionyl-CoA <=> Propenoyl-CoA + H2O (R03045, EC 4.2.1.17). Catalysed by enoyl-CoA hydratase: LT40_07440; 3-hydroxyacyl-CoA dehydrogenase / enoyl-CoA hydratase / 3-hydroxybutyryl-CoA epimerase / enoyl-CoA isomerase: fadB.
Propanoyl-CoA <=> (S)-Methylmalonyl-CoA. ATP + Propanoyl-CoA + HCO3- <=> ADP + Orthophosphate + (S)-Methylmalonyl-CoA (R01859, EC 6.4.1.3). Catalysed by acetyl-CoA/propionyl-CoA/long-chain acyl-CoA carboxylase, biotin carboxylase, biotin carboxyl carrier protein: LT40_19450.
(3S)-Citramalyl-CoA <=> Acetyl-CoA + Pyruvate (R00237, EC 4.1.3.25). Catalysed by (S)-citramalyl-CoA lyase: LT40_06385.
2-Hydroxymuconate <=> gamma-Oxalocrotonate (R03966, EC 5.3.2.6). Catalysed by 4-oxalocrotonate tautomerase: LT40_01480.
2-Hydroxy-5-methyl-cis,cis-muconate <=> 2-Oxo-5-methyl-cis-muconate (R05389, EC 5.3.2.6). Catalysed by 4-oxalocrotonate tautomerase: LT40_01480.
3-Oxo-OPC8-CoA <=> OPC6-CoA. OPC6-CoA + Acetyl-CoA <=> CoA + 3-Oxo-OPC8-CoA (R07891, EC 2.3.1.16). Catalysed by acetyl-CoA acyltransferase: fadA.
3-Oxo-OPC6-CoA <=> OPC4-CoA. OPC4-CoA + Acetyl-CoA <=> CoA + 3-Oxo-OPC6-CoA (R07895, EC 2.3.1.16). Catalysed by acetyl-CoA acyltransferase: fadA.
3-Oxo-OPC4-CoA <=> (+)-7-Isojasmonic acid CoA. (+)-7-Isojasmonic acid CoA + Acetyl-CoA <=> CoA + 3-Oxo-OPC4-CoA (R07899, EC 2.3.1.16). Catalysed by acetyl-CoA acyltransferase: fadA.
(R)-3-Hydroxybutanoyl-CoA <=> Crotonoyl-CoA. (R)-3-Hydroxybutanoyl-CoA <=> Crotonoyl-CoA + H2O (R03027, EC 4.2.1.55). Catalysed by 3-hydroxybutyryl-CoA dehydratase: LT40_05455.
2-Oxoglutarate <=> L-Glutamate. L-Glutamate + NADP+ + H2O <=> 2-Oxoglutarate + Ammonia + NADPH + H+ (R00248, EC 1.4.1.13). Catalysed by glutamate synthase (NADPH) large chain: gltB (LT40_14450); glutamate synthase (NADPH) small chain: LT40_14445.
D-Erythrose 4-phosphate + Glycerone phosphate <=> Sedoheptulose 1,7-bisphosphate. Sedoheptulose 1,7-bisphosphate <=> Glycerone phosphate + D-Erythrose 4-phosphate (R01829, EC 4.1.2.13). Catalysed by fructose-bisphosphate aldolase, class II: LT40_17645.
5'-Methylthioadenosine <=> S-Methyl-5-thio-D-ribose 1-phosphate. 5'-Methylthioadenosine + Orthophosphate <=> Adenine + S-Methyl-5-thio-D-ribose 1-phosphate (R01402, EC 2.4.2.28). Catalysed by purine-nucleoside/S-methyl-5'-thioadenosine phosphorylase / adenosine deaminase: LT40_19855.
S-Methyl-5-thio-D-ribose 1-phosphate <=> S-Methyl-5-thio-D-ribulose 1-phosphate (R04420, EC 5.3.1.23). Catalysed by methylthioribose-1-phosphate isomerase: LT40_06190.
1,2-Dihydroxy-5-(methylthio)pent-1-en-3-one <=> 4-Methylthio-2-oxobutanoic acid. 1,2-Dihydroxy-5-(methylthio)pent-1-en-3-one + Oxygen <=> 4-Methylthio-2-oxobutanoic acid + Formate (R07364, EC 1.13.11.54). Catalysed by 1,2-dihydroxy-3-keto-5-methylthiopentene dioxygenase: LT40_01310.
4-Methylthio-2-oxobutanoic acid <=> L-Methionine. 4-Methylthio-2-oxobutanoic acid + L-Glutamate <=> L-Methionine + 2-Oxoglutarate (R07396, EC 2.6.1.57). Catalysed by aromatic-amino-acid transaminase: LT40_05315.
15-cis-Phytoene <=> all-trans-Phytofluene. 15-cis-Phytoene + Acceptor <=> all-trans-Phytofluene + Reduced acceptor (R09692, EC 1.3.99.28, 1.3.99.29, 1.3.99.31). Catalysed by phytoene desaturase: LT40_12650.
all-trans-Phytofluene <=> all-trans-zeta-Carotene. all-trans-Phytofluene + Acceptor <=> all-trans-zeta-Carotene + Reduced acceptor (R04787, EC 1.3.99.28, 1.3.99.29, 1.3.99.31). Catalysed by phytoene desaturase: LT40_12650.
all-trans-zeta-Carotene <=> all-trans-Neurosporene. all-trans-zeta-Carotene + Reduced acceptor + Oxygen <=> all-trans-Neurosporene + 2 H2O + Acceptor (R04798, EC 1.3.99.26, 1.3.99.28, 1.3.99.31). Catalysed by phytoene desaturase: LT40_12650.
all-trans-Neurosporene <=> Lycopene. all-trans-Neurosporene + Reduced acceptor + Oxygen <=> Lycopene + Acceptor + 2 H2O (R04800, EC 1.3.99.26, 1.3.99.31). Catalysed by phytoene desaturase: LT40_12650.
trans-Anhydromevalonate 5-phosphate <=> Isopentenyl phosphate. trans-Anhydromevalonate 5-phosphate <=> Isopentenyl phosphate + CO2 (R12895, EC 4.1.1.126). Catalysed by flavin prenyltransferase: LT40_19060.
Phosphoenolpyruvate <=> Pyruvate. ATP + Pyruvate <=> ADP + Phosphoenolpyruvate (R00200, EC 2.7.1.40). Catalysed by pyruvate kinase: LT40_04795.
Chorismate <=> Isochorismate (R01717, EC 5.4.4.2). Catalysed by isochorismate synthase: LT40_08450.
1,4-Dihydroxy-2-naphthoyl-CoA <=> 1,4-Dihydroxy-2-naphthoate. 1,4-Dihydroxy-2-naphthoyl-CoA + H2O <=> 1,4-Dihydroxy-2-naphthoate + CoA (R07262, EC 3.1.2.28). Catalysed by 1,4-dihydroxy-2-naphthoyl-CoA hydrolase: LT40_06015.
D-Glycerate <=> 2-Phospho-D-glycerate. D-Glycerate + ATP <=> 2-Phospho-D-glycerate + ADP (R08572, EC 2.7.1.165). Catalysed by glycerate 2-kinase: LT40_09920.
Uridine <=> alpha-D-Ribose 1-phosphate. Uridine + Orthophosphate <=> Uracil + alpha-D-Ribose 1-phosphate (R01876, EC 2.4.2.2). Catalysed by purine/pyrimidine-nucleoside phosphorylase: LT40_06110.
Demethylmenaquinol <=> Menaquinol. Demethylmenaquinol + S-Adenosyl-L-methionine <=> Menaquinol + S-Adenosyl-L-homocysteine (R09736, EC 2.1.1.163). Catalysed by demethylmenaquinone methyltransferase / 2-methoxy-6-polyprenyl-1,4-benzoquinol methylase: ubiE.
D-Xylulose <=> D-Xylulose 5-phosphate. ATP + D-Xylulose <=> ADP + D-Xylulose 5-phosphate (R01639, EC 2.7.1.17). Catalysed by xylulokinase: LT40_09570.
5-Carboxy-2-pentenoyl-CoA <=> (3S)-3-Hydroxyadipyl-CoA. 5-Carboxy-2-pentenoyl-CoA + H2O <=> (3S)-3-Hydroxyadipyl-CoA (R06942, EC 4.2.1.17). Catalysed by enoyl-CoA hydratase: LT40_07440; 3-hydroxyacyl-CoA dehydrogenase / enoyl-CoA hydratase / 3-hydroxybutyryl-CoA epimerase / enoyl-CoA isomerase: fadB.
(3S)-3-Hydroxyadipyl-CoA <=> 3-Oxoadipyl-CoA. (3S)-3-Hydroxyadipyl-CoA + NAD+ <=> 3-Oxoadipyl-CoA + NADH + H+ (R06941, EC 1.1.1.35). Catalysed by 3-hydroxyacyl-CoA dehydrogenase / enoyl-CoA hydratase / 3-hydroxybutyryl-CoA epimerase / enoyl-CoA isomerase: fadB.
3-Oxoadipyl-CoA <=> Succinyl-CoA. Succinyl-CoA + Acetyl-CoA <=> CoA + 3-Oxoadipyl-CoA (R00829, EC 2.3.1.16). Catalysed by acetyl-CoA acyltransferase: fadA.
Coproporphyrin III <=> Fe-coproporphyrin III. Fe-coproporphyrin III + 2 H+ <=> Coproporphyrin III + Fe2+ (R11329, EC 4.99.1.9). Catalysed by protoporphyrin/coproporphyrin ferrochelatase: LT40_20215.
Pyruvate <=> L-Alanine. L-Alanine + 2-Oxoglutarate <=> Pyruvate + L-Glutamate (R00258, EC 2.6.1.2). Catalysed by alanine-synthesizing transaminase: LT40_05075.
N-Acetyl-L-citrulline <=> L-Citrulline. N-Acetyl-L-citrulline + H2O <=> Acetate + L-Citrulline (R09107, EC 3.5.1.16). Catalysed by acetylornithine deacetylase: LT40_03505, LT40_10640, LT40_17435.
Anthraniloyl-CoA <=> 2-Methylquinolin-4-ol. Anthraniloyl-CoA + 2 Malonyl-CoA <=> 2-Methylquinolin-4-ol + 3 CO2 + 3 CoA (R12049, EC 2.3.1.-). Catalysed by acyl carrier protein: LT40_00720, LT40_10910.
